One subsystem of Aminobacterium_colombiense_DSM_12261_SEED_model (Waschina/gapseqEval), a genome-scale metabolic model of Aminobacterium colombiense DSM 12261: 6 reactions and 4 genes.
The model file names no subsystems; reactions are grouped by the subsystem or pathway that their identifiers have in BiGG, VMH, KEGG or MetaCyc, so a group may be only a fragment of its pathway.

1. D-erythrose 4-phosphate:NAD+ oxidoreductase, EC 1.2.1.72
   H2O + NAD + D-Erythrose4-phosphate -> NADH + 2 H+ + 4-Phosphoerythronate  (cytosol_0)
   Genes: fig|572547.3.peg.868

2. ATP:pyridoxal 5'-phosphotransferase, EC 2.7.1.35
   ATP + Pyridoxal <-> ADP + Pyridoxal phosphate + H+  (cytosol_0)
   Genes: fig|572547.3.peg.595

3. O-Phospho-4-hydroxy-L-threonine phospho-lyase (adding water), EC 4.2.3.1
   H2O + 4-(Phosphonooxy)-threonine -> Phosphate + 4-Hydroxy-L-threonine  (cytosol_0)
   Genes: fig|572547.3.peg.594 or fig|572547.3.peg.74

4. ATP pyridoxine 5 phosphotransferase, EC 2.7.1.-, 2.7.1.35
   ATP + Pyridoxol <-> ADP + H+ + Pyridoxine phosphate  (cytosol_0)
   Genes: fig|572547.3.peg.595

5. ATP:pyridoxal 5'-phosphotransferase, EC 2.7.1.35
   ATP + PM <-> ADP + H+ + Pyridoxamine phosphate  (cytosol_0)
   Genes: fig|572547.3.peg.595

6. Pyridoxal 5 phosphate synthase
   Glyceraldehyde3-phosphate + L-Glutamine + D-Ribulose5-phosphate -> L-Glutamate + 3 H2O + Pyridoxal phosphate + H+ + Phosphate  (cytosol_0)
   Genes: unknown gene

Genes: fig|572547.3.peg.868, fig|572547.3.peg.595, fig|572547.3.peg.594, fig|572547.3.peg.74

Subsystem: Vitamin B6 metabolism